lipid remodeling, cold stress in an organism or community that the file does not name (part 2 of 3)
Subsystem of Model Exported from COBRA Toolbox (emilpaulitz/PCM), a genome-scale metabolic model of an organism or community that the file does not name. It holds 306 reactions and 2 genes.

- [FA0705] CoA 18:3(9Z,12Z,15Z) [Linolenoyl-CoA] [chloroplastMembrane] + [GL0201] DG(18:3(9Z,12Z,15Z)/18:3(9Z,12Z,15Z)) [chloroplastMembrane] + 0.462465 prot_G00660 [chloroplast] -> CoA [chloroplast] + [GL0301] TG(18:3(9Z,12Z,15Z)/18:3(9Z,12Z,15Z)/18:3(9Z,12Z,15Z)) [plastoglobuli]. phytyl ester synthase (EC 2.3.1.-), encoded by ATYo_0_3G35810.
- [FA0706] 16:0-acp [Hexadecanoyl-[acyl-carrier-protein]] [chloroplast] + [GL0201] DG(18:3(9Z,12Z,15Z)/16:3(7Z,10Z,13Z)), prokaryotic [chloroplastMembrane] + 0.459252 prot_G00260 [chloroplast] -> holo-[acyl-carrier-protein] [chloroplast] + [GL0301] TG(16:0_16:3(7Z,10Z,13Z)_18:3(9Z,12Z,15Z)) [plastoglobuli]. phytyl ester synthase (EC 2.3.1.-), encoded by ATYo_0_1G50070.
- [FA0706] 16:0-acp [Hexadecanoyl-[acyl-carrier-protein]] [chloroplast] + [GL0201] DG(18:3(9Z,12Z,15Z)/16:3(7Z,10Z,13Z)), prokaryotic [chloroplastMembrane] + 0.462465 prot_G00660 [chloroplast] -> holo-[acyl-carrier-protein] [chloroplast] + [GL0301] TG(16:0_16:3(7Z,10Z,13Z)_18:3(9Z,12Z,15Z)) [plastoglobuli]. phytyl ester synthase (EC 2.3.1.-), encoded by ATYo_0_3G35810.
- [FA0706] 16:0-acp [Hexadecanoyl-[acyl-carrier-protein]] [chloroplast] + [GL0201] DG(18:1(9Z)_18:2(9Z,12Z)) [chloroplastMembrane] + 0.459252 prot_G00260 [chloroplast] -> holo-[acyl-carrier-protein] [chloroplast] + [GL0301] TG(16:0_18:1(9Z)_18:2(9Z,12Z)) [plastoglobuli]. phytyl ester synthase (EC 2.3.1.-), encoded by ATYo_0_1G50070.
- [FA0706] 16:0-acp [Hexadecanoyl-[acyl-carrier-protein]] [chloroplast] + [GL0201] DG(18:1(9Z)_18:2(9Z,12Z)) [chloroplastMembrane] + 0.462465 prot_G00660 [chloroplast] -> holo-[acyl-carrier-protein] [chloroplast] + [GL0301] TG(16:0_18:1(9Z)_18:2(9Z,12Z)) [plastoglobuli]. phytyl ester synthase (EC 2.3.1.-), encoded by ATYo_0_3G35810.
- [FA0706] 16:0-acp [Hexadecanoyl-[acyl-carrier-protein]] [chloroplast] + [GL0201] DG(18:2(9Z,12Z)/18:2(9Z,12Z)) [chloroplastMembrane] + 0.459252 prot_G00260 [chloroplast] -> holo-[acyl-carrier-protein] [chloroplast] + [GL0301] TG(18:2(9Z,12Z)/18:2(9Z,12Z)/16:0) [plastoglobuli]. phytyl ester synthase (EC 2.3.1.-), encoded by ATYo_0_1G50070.
- [FA0706] 16:0-acp [Hexadecanoyl-[acyl-carrier-protein]] [chloroplast] + [GL0201] DG(18:2(9Z,12Z)/18:2(9Z,12Z)) [chloroplastMembrane] + 0.462465 prot_G00660 [chloroplast] -> holo-[acyl-carrier-protein] [chloroplast] + [GL0301] TG(18:2(9Z,12Z)/18:2(9Z,12Z)/16:0) [plastoglobuli]. phytyl ester synthase (EC 2.3.1.-), encoded by ATYo_0_3G35810.
- [FA0706] 16:0-acp [Hexadecanoyl-[acyl-carrier-protein]] [chloroplast] + [GL0201] DG(18:2(9Z,12Z)_18:3(9Z,12Z,15Z)) [chloroplastMembrane] + 0.459252 prot_G00260 [chloroplast] -> holo-[acyl-carrier-protein] [chloroplast] + [GL0301] TG(16:0_18:2(9Z,12Z)_18:3(9Z,12Z,15Z)) [plastoglobuli]. phytyl ester synthase (EC 2.3.1.-), encoded by ATYo_0_1G50070.
- [FA0706] 16:0-acp [Hexadecanoyl-[acyl-carrier-protein]] [chloroplast] + [GL0201] DG(18:2(9Z,12Z)_18:3(9Z,12Z,15Z)) [chloroplastMembrane] + 0.462465 prot_G00660 [chloroplast] -> holo-[acyl-carrier-protein] [chloroplast] + [GL0301] TG(16:0_18:2(9Z,12Z)_18:3(9Z,12Z,15Z)) [plastoglobuli]. phytyl ester synthase (EC 2.3.1.-), encoded by ATYo_0_3G35810.
- [FA0706] 16:0-acp [Hexadecanoyl-[acyl-carrier-protein]] [chloroplast] + [GL0201] DG(18:3(9Z,12Z,15Z)/18:3(9Z,12Z,15Z)) [chloroplastMembrane] + 0.459252 prot_G00260 [chloroplast] -> holo-[acyl-carrier-protein] [chloroplast] + [GL0301] TG(16:0_18:3(9Z,12Z,15Z)_18:3(9Z,12Z,15Z)) [plastoglobuli]. phytyl ester synthase (EC 2.3.1.-), encoded by ATYo_0_1G50070.
- [FA0706] 16:0-acp [Hexadecanoyl-[acyl-carrier-protein]] [chloroplast] + [GL0201] DG(18:3(9Z,12Z,15Z)/18:3(9Z,12Z,15Z)) [chloroplastMembrane] + 0.462465 prot_G00660 [chloroplast] -> holo-[acyl-carrier-protein] [chloroplast] + [GL0301] TG(16:0_18:3(9Z,12Z,15Z)_18:3(9Z,12Z,15Z)) [plastoglobuli]. phytyl ester synthase (EC 2.3.1.-), encoded by ATYo_0_3G35810.
- [FA0705] CoA 16:1(7Z) [cis-hexadec-7-enoyl-CoA] [chloroplastMembrane] + [GL0201] DG(16:1(7Z)_16:0) [chloroplastMembrane] + 0.459252 prot_G00260 [chloroplast] -> CoA [chloroplast] + [GL0301] TG(16:0_16:1(7Z)_16:1(7Z)) [plastoglobuli]. phytyl ester synthase (EC 2.3.1.-), encoded by ATYo_0_1G50070.
- [FA0705] CoA 16:1(7Z) [cis-hexadec-7-enoyl-CoA] [chloroplastMembrane] + [GL0201] DG(16:1(7Z)_16:0) [chloroplastMembrane] + 0.462465 prot_G00660 [chloroplast] -> CoA [chloroplast] + [GL0301] TG(16:0_16:1(7Z)_16:1(7Z)) [plastoglobuli]. phytyl ester synthase (EC 2.3.1.-), encoded by ATYo_0_3G35810.
- [FA0705] CoA 16:1(7Z) [cis-hexadec-7-enoyl-CoA] [chloroplastMembrane] + [GL0201] DG(16:1(7Z)/16:1(7Z)) [chloroplastMembrane] + 0.459252 prot_G00260 [chloroplast] -> CoA [chloroplast] + [GL0301] TG(16:1(7Z)/16:1(7Z)/16:1(7Z)) [plastoglobuli]. phytyl ester synthase (EC 2.3.1.-), encoded by ATYo_0_1G50070.
- [FA0705] CoA 16:1(7Z) [cis-hexadec-7-enoyl-CoA] [chloroplastMembrane] + [GL0201] DG(16:1(7Z)/16:1(7Z)) [chloroplastMembrane] + 0.462465 prot_G00660 [chloroplast] -> CoA [chloroplast] + [GL0301] TG(16:1(7Z)/16:1(7Z)/16:1(7Z)) [plastoglobuli]. phytyl ester synthase (EC 2.3.1.-), encoded by ATYo_0_3G35810.
- [FA0705] CoA 16:1(7Z) [cis-hexadec-7-enoyl-CoA] [chloroplastMembrane] + [GL0201] DG(16:1(7Z)_16:2(7Z,10Z)) [chloroplastMembrane] + 0.459252 prot_G00260 [chloroplast] -> CoA [chloroplast] + [GL0301] TG(16:1(7Z)_16:1(7Z)_16:2(7Z,10Z)) [plastoglobuli]. phytyl ester synthase (EC 2.3.1.-), encoded by ATYo_0_1G50070.
- [FA0705] CoA 16:1(7Z) [cis-hexadec-7-enoyl-CoA] [chloroplastMembrane] + [GL0201] DG(16:1(7Z)_16:2(7Z,10Z)) [chloroplastMembrane] + 0.462465 prot_G00660 [chloroplast] -> CoA [chloroplast] + [GL0301] TG(16:1(7Z)_16:1(7Z)_16:2(7Z,10Z)) [plastoglobuli]. phytyl ester synthase (EC 2.3.1.-), encoded by ATYo_0_3G35810.
- [FA0705] CoA 16:1(7Z) [cis-hexadec-7-enoyl-CoA] [chloroplastMembrane] + [GL0201] DG(16:2(7Z,10Z)/16:2(7Z,10Z)) [chloroplastMembrane] + 0.459252 prot_G00260 [chloroplast] -> CoA [chloroplast] + [GL0301] TG(16:1(7Z)_16:2(7Z,10Z)_16:2(7Z,10Z)) [plastoglobuli]. phytyl ester synthase (EC 2.3.1.-), encoded by ATYo_0_1G50070.
- [FA0705] CoA 16:1(7Z) [cis-hexadec-7-enoyl-CoA] [chloroplastMembrane] + [GL0201] DG(16:2(7Z,10Z)/16:2(7Z,10Z)) [chloroplastMembrane] + 0.462465 prot_G00660 [chloroplast] -> CoA [chloroplast] + [GL0301] TG(16:1(7Z)_16:2(7Z,10Z)_16:2(7Z,10Z)) [plastoglobuli]. phytyl ester synthase (EC 2.3.1.-), encoded by ATYo_0_3G35810.
- [FA0705] CoA 16:1(7Z) [cis-hexadec-7-enoyl-CoA] [chloroplastMembrane] + [GL0201] DG(16:2(7Z,10Z)/16:3(7Z,10Z,13Z)) [chloroplastMembrane] + 0.459252 prot_G00260 [chloroplast] -> CoA [chloroplast] + [GL0301] TG(16:1(7Z)_16:2(7Z,10Z)_16:3(7Z,10Z,13Z)) [plastoglobuli]. phytyl ester synthase (EC 2.3.1.-), encoded by ATYo_0_1G50070.
- [FA0705] CoA 16:1(7Z) [cis-hexadec-7-enoyl-CoA] [chloroplastMembrane] + [GL0201] DG(16:2(7Z,10Z)/16:3(7Z,10Z,13Z)) [chloroplastMembrane] + 0.462465 prot_G00660 [chloroplast] -> CoA [chloroplast] + [GL0301] TG(16:1(7Z)_16:2(7Z,10Z)_16:3(7Z,10Z,13Z)) [plastoglobuli]. phytyl ester synthase (EC 2.3.1.-), encoded by ATYo_0_3G35810.
- [FA0705] CoA 16:1(7Z) [cis-hexadec-7-enoyl-CoA] [chloroplastMembrane] + [GL0201] DG(18:1(9Z)/16:0), prokaryotic [chloroplastMembrane] + 0.459252 prot_G00260 [chloroplast] -> CoA [chloroplast] + [GL0301] TG(16:0_16:1(7Z)_18:1(9Z)) [plastoglobuli]. phytyl ester synthase (EC 2.3.1.-), encoded by ATYo_0_1G50070.
- [FA0705] CoA 16:1(7Z) [cis-hexadec-7-enoyl-CoA] [chloroplastMembrane] + [GL0201] DG(18:1(9Z)/16:0), prokaryotic [chloroplastMembrane] + 0.462465 prot_G00660 [chloroplast] -> CoA [chloroplast] + [GL0301] TG(16:0_16:1(7Z)_18:1(9Z)) [plastoglobuli]. phytyl ester synthase (EC 2.3.1.-), encoded by ATYo_0_3G35810.
- [FA0705] CoA 16:1(7Z) [cis-hexadec-7-enoyl-CoA] [chloroplastMembrane] + [GL0201] DG(18:1(9Z)/16:1(7Z)), prokaryotic [chloroplastMembrane] + 0.459252 prot_G00260 [chloroplast] -> CoA [chloroplast] + [GL0301] TG(16:1(7Z)_16:1(7Z)_18:1(9Z)) [plastoglobuli]. phytyl ester synthase (EC 2.3.1.-), encoded by ATYo_0_1G50070.
- [FA0705] CoA 16:1(7Z) [cis-hexadec-7-enoyl-CoA] [chloroplastMembrane] + [GL0201] DG(18:1(9Z)/16:1(7Z)), prokaryotic [chloroplastMembrane] + 0.462465 prot_G00660 [chloroplast] -> CoA [chloroplast] + [GL0301] TG(16:1(7Z)_16:1(7Z)_18:1(9Z)) [plastoglobuli]. phytyl ester synthase (EC 2.3.1.-), encoded by ATYo_0_3G35810.
- [FA0705] CoA 16:1(7Z) [cis-hexadec-7-enoyl-CoA] [chloroplastMembrane] + [GL0201] DG(16:0/18:3(9Z,12Z,15Z)), eukaryotic [chloroplastMembrane] + 0.459252 prot_G00260 [chloroplast] -> CoA [chloroplast] + [GL0301] TG(16:0_16:1(7Z)_18:3(9Z,12Z,15Z)) [plastoglobuli]. phytyl ester synthase (EC 2.3.1.-), encoded by ATYo_0_1G50070.
- [FA0705] CoA 16:1(7Z) [cis-hexadec-7-enoyl-CoA] [chloroplastMembrane] + [GL0201] DG(16:0/18:3(9Z,12Z,15Z)), eukaryotic [chloroplastMembrane] + 0.462465 prot_G00660 [chloroplast] -> CoA [chloroplast] + [GL0301] TG(16:0_16:1(7Z)_18:3(9Z,12Z,15Z)) [plastoglobuli]. phytyl ester synthase (EC 2.3.1.-), encoded by ATYo_0_3G35810.
- [FA0705] CoA 16:1(7Z) [cis-hexadec-7-enoyl-CoA] [chloroplastMembrane] + [GL0201] DG(18:1(9Z)/16:2(7Z,10Z)), prokaryotic [chloroplastMembrane] + 0.459252 prot_G00260 [chloroplast] -> CoA [chloroplast] + [GL0301] TG(16:1(7Z)_16:2(7Z,10Z)_18:1(9Z)) [plastoglobuli]. phytyl ester synthase (EC 2.3.1.-), encoded by ATYo_0_1G50070.
- [FA0705] CoA 16:1(7Z) [cis-hexadec-7-enoyl-CoA] [chloroplastMembrane] + [GL0201] DG(18:1(9Z)/16:2(7Z,10Z)), prokaryotic [chloroplastMembrane] + 0.462465 prot_G00660 [chloroplast] -> CoA [chloroplast] + [GL0301] TG(16:1(7Z)_16:2(7Z,10Z)_18:1(9Z)) [plastoglobuli]. phytyl ester synthase (EC 2.3.1.-), encoded by ATYo_0_3G35810.
- [FA0706] 16:0-acp [Hexadecanoyl-[acyl-carrier-protein]] [chloroplast] + [GL0201] DG(16:1(7Z)_16:0) [chloroplastMembrane] + 0.459252 prot_G00260 [chloroplast] -> holo-[acyl-carrier-protein] [chloroplast] + [GL0301] TG(16:0_16:0_16:1(7Z)) [plastoglobuli]. phytyl ester synthase (EC 2.3.1.-), encoded by ATYo_0_1G50070.
- [FA0706] 16:0-acp [Hexadecanoyl-[acyl-carrier-protein]] [chloroplast] + [GL0201] DG(16:1(7Z)_16:0) [chloroplastMembrane] + 0.462465 prot_G00660 [chloroplast] -> holo-[acyl-carrier-protein] [chloroplast] + [GL0301] TG(16:0_16:0_16:1(7Z)) [plastoglobuli]. phytyl ester synthase (EC 2.3.1.-), encoded by ATYo_0_3G35810.
- [FA0705] CoA 16:1(7Z) [cis-hexadec-7-enoyl-CoA] [chloroplastMembrane] + [GL0201] DG(18:2(9Z,12Z)/16:1(7Z)), prokaryotic [chloroplastMembrane] + 0.459252 prot_G00260 [chloroplast] -> CoA [chloroplast] + [GL0301] TG(16:1(7Z)_16:1(7Z)_18:2(9Z,12Z)) [plastoglobuli]. phytyl ester synthase (EC 2.3.1.-), encoded by ATYo_0_1G50070.
- [FA0705] CoA 16:1(7Z) [cis-hexadec-7-enoyl-CoA] [chloroplastMembrane] + [GL0201] DG(18:2(9Z,12Z)/16:1(7Z)), prokaryotic [chloroplastMembrane] + 0.462465 prot_G00660 [chloroplast] -> CoA [chloroplast] + [GL0301] TG(16:1(7Z)_16:1(7Z)_18:2(9Z,12Z)) [plastoglobuli]. phytyl ester synthase (EC 2.3.1.-), encoded by ATYo_0_3G35810.
- [FA0705] CoA 16:1(7Z) [cis-hexadec-7-enoyl-CoA] [chloroplastMembrane] + [GL0201] DG(18:2(9Z,12Z)/16:2(7Z,10Z)), prokaryotic [chloroplastMembrane] + 0.459252 prot_G00260 [chloroplast] -> CoA [chloroplast] + [GL0301] TG(16:1(7Z)_16:2(7Z,10Z)_18:2(9Z,12Z)) [plastoglobuli]. phytyl ester synthase (EC 2.3.1.-), encoded by ATYo_0_1G50070.
- [FA0705] CoA 16:1(7Z) [cis-hexadec-7-enoyl-CoA] [chloroplastMembrane] + [GL0201] DG(18:2(9Z,12Z)/16:2(7Z,10Z)), prokaryotic [chloroplastMembrane] + 0.462465 prot_G00660 [chloroplast] -> CoA [chloroplast] + [GL0301] TG(16:1(7Z)_16:2(7Z,10Z)_18:2(9Z,12Z)) [plastoglobuli]. phytyl ester synthase (EC 2.3.1.-), encoded by ATYo_0_3G35810.
- [FA0705] CoA 16:1(7Z) [cis-hexadec-7-enoyl-CoA] [chloroplastMembrane] + [GL0201] DG(18:3(9Z,12Z,15Z)/16:2(7Z,10Z)), prokaryotic [chloroplastMembrane] + 0.459252 prot_G00260 [chloroplast] -> CoA [chloroplast] + [GL0301] TG(16:1(7Z)_16:2(7Z,10Z)_18:3(9Z,12Z,15Z)) [plastoglobuli]. phytyl ester synthase (EC 2.3.1.-), encoded by ATYo_0_1G50070.
- [FA0705] CoA 16:1(7Z) [cis-hexadec-7-enoyl-CoA] [chloroplastMembrane] + [GL0201] DG(18:3(9Z,12Z,15Z)/16:2(7Z,10Z)), prokaryotic [chloroplastMembrane] + 0.462465 prot_G00660 [chloroplast] -> CoA [chloroplast] + [GL0301] TG(16:1(7Z)_16:2(7Z,10Z)_18:3(9Z,12Z,15Z)) [plastoglobuli]. phytyl ester synthase (EC 2.3.1.-), encoded by ATYo_0_3G35810.
- [FA0705] CoA 16:1(7Z) [cis-hexadec-7-enoyl-CoA] [chloroplastMembrane] + [GL0201] DG(18:3(9Z,12Z,15Z)/16:3(7Z,10Z,13Z)), prokaryotic [chloroplastMembrane] + 0.459252 prot_G00260 [chloroplast] -> CoA [chloroplast] + [GL0301] TG(18:3(9Z,12Z,15Z)/16:3(7Z,10Z,13Z)/16:1(7Z)) [plastoglobuli]. phytyl ester synthase (EC 2.3.1.-), encoded by ATYo_0_1G50070.
- [FA0705] CoA 16:1(7Z) [cis-hexadec-7-enoyl-CoA] [chloroplastMembrane] + [GL0201] DG(18:3(9Z,12Z,15Z)/16:3(7Z,10Z,13Z)), prokaryotic [chloroplastMembrane] + 0.462465 prot_G00660 [chloroplast] -> CoA [chloroplast] + [GL0301] TG(18:3(9Z,12Z,15Z)/16:3(7Z,10Z,13Z)/16:1(7Z)) [plastoglobuli]. phytyl ester synthase (EC 2.3.1.-), encoded by ATYo_0_3G35810.
- [FA0705] CoA 16:1(7Z) [cis-hexadec-7-enoyl-CoA] [chloroplastMembrane] + [GL0201] DG(18:1(9Z)_18:2(9Z,12Z)) [chloroplastMembrane] + 0.459252 prot_G00260 [chloroplast] -> CoA [chloroplast] + [GL0301] TG(16:1(7Z)_18:1(9Z)_18:2(9Z,12Z)) [plastoglobuli]. phytyl ester synthase (EC 2.3.1.-), encoded by ATYo_0_1G50070.
- [FA0705] CoA 16:1(7Z) [cis-hexadec-7-enoyl-CoA] [chloroplastMembrane] + [GL0201] DG(18:1(9Z)_18:2(9Z,12Z)) [chloroplastMembrane] + 0.462465 prot_G00660 [chloroplast] -> CoA [chloroplast] + [GL0301] TG(16:1(7Z)_18:1(9Z)_18:2(9Z,12Z)) [plastoglobuli]. phytyl ester synthase (EC 2.3.1.-), encoded by ATYo_0_3G35810.
- [FA0705] CoA 16:1(7Z) [cis-hexadec-7-enoyl-CoA] [chloroplastMembrane] + [GL0201] DG(18:2(9Z,12Z)/18:2(9Z,12Z)) [chloroplastMembrane] + 0.459252 prot_G00260 [chloroplast] -> CoA [chloroplast] + [GL0301] TG(16:1(7Z)_18:2(9Z,12Z)_18:2(9Z,12Z)) [plastoglobuli]. phytyl ester synthase (EC 2.3.1.-), encoded by ATYo_0_1G50070.
- [FA0705] CoA 16:1(7Z) [cis-hexadec-7-enoyl-CoA] [chloroplastMembrane] + [GL0201] DG(18:2(9Z,12Z)/18:2(9Z,12Z)) [chloroplastMembrane] + 0.462465 prot_G00660 [chloroplast] -> CoA [chloroplast] + [GL0301] TG(16:1(7Z)_18:2(9Z,12Z)_18:2(9Z,12Z)) [plastoglobuli]. phytyl ester synthase (EC 2.3.1.-), encoded by ATYo_0_3G35810.
- [FA0705] CoA 16:1(7Z) [cis-hexadec-7-enoyl-CoA] [chloroplastMembrane] + [GL0201] DG(18:2(9Z,12Z)_18:3(9Z,12Z,15Z)) [chloroplastMembrane] + 0.459252 prot_G00260 [chloroplast] -> CoA [chloroplast] + [GL0301] TG(16:1(7Z)_18:2(9Z,12Z)_18:3(9Z,12Z,15Z)) [plastoglobuli]. phytyl ester synthase (EC 2.3.1.-), encoded by ATYo_0_1G50070.
- [FA0705] CoA 16:1(7Z) [cis-hexadec-7-enoyl-CoA] [chloroplastMembrane] + [GL0201] DG(18:2(9Z,12Z)_18:3(9Z,12Z,15Z)) [chloroplastMembrane] + 0.462465 prot_G00660 [chloroplast] -> CoA [chloroplast] + [GL0301] TG(16:1(7Z)_18:2(9Z,12Z)_18:3(9Z,12Z,15Z)) [plastoglobuli]. phytyl ester synthase (EC 2.3.1.-), encoded by ATYo_0_3G35810.
- [FA0705] CoA 16:1(7Z) [cis-hexadec-7-enoyl-CoA] [chloroplastMembrane] + [GL0201] DG(18:3(9Z,12Z,15Z)/18:3(9Z,12Z,15Z)) [chloroplastMembrane] + 0.459252 prot_G00260 [chloroplast] -> CoA [chloroplast] + [GL0301] TG(18:3(9Z,12Z,15Z)/18:3(9Z,12Z,15Z)/16:1(7Z)) [plastoglobuli]. phytyl ester synthase (EC 2.3.1.-), encoded by ATYo_0_1G50070.
- [FA0705] CoA 16:1(7Z) [cis-hexadec-7-enoyl-CoA] [chloroplastMembrane] + [GL0201] DG(18:3(9Z,12Z,15Z)/18:3(9Z,12Z,15Z)) [chloroplastMembrane] + 0.462465 prot_G00660 [chloroplast] -> CoA [chloroplast] + [GL0301] TG(18:3(9Z,12Z,15Z)/18:3(9Z,12Z,15Z)/16:1(7Z)) [plastoglobuli]. phytyl ester synthase (EC 2.3.1.-), encoded by ATYo_0_3G35810.
- [FA0706] 16:0-acp [Hexadecanoyl-[acyl-carrier-protein]] [chloroplast] + [GL0201] DG(16:1(7Z)/16:1(7Z)) [chloroplastMembrane] + 0.459252 prot_G00260 [chloroplast] -> holo-[acyl-carrier-protein] [chloroplast] + [GL0301] TG(16:0_16:1(7Z)_16:1(7Z)) [plastoglobuli]. phytyl ester synthase (EC 2.3.1.-), encoded by ATYo_0_1G50070.
- [FA0706] 16:0-acp [Hexadecanoyl-[acyl-carrier-protein]] [chloroplast] + [GL0201] DG(16:1(7Z)/16:1(7Z)) [chloroplastMembrane] + 0.462465 prot_G00660 [chloroplast] -> holo-[acyl-carrier-protein] [chloroplast] + [GL0301] TG(16:0_16:1(7Z)_16:1(7Z)) [plastoglobuli]. phytyl ester synthase (EC 2.3.1.-), encoded by ATYo_0_3G35810.
- [FA0705] CoA 16:2(7Z,10Z) [(7Z,10Z)-Hexadecadienoyl-CoA] [chloroplastMembrane] + [GL0201] DG(16:1(7Z)_16:0) [chloroplastMembrane] + 0.459252 prot_G00260 [chloroplast] -> CoA [chloroplast] + [GL0301] TG(16:0_16:1(7Z)_16:2(7Z,10Z)) [plastoglobuli]. phytyl ester synthase (EC 2.3.1.-), encoded by ATYo_0_1G50070.
- [FA0705] CoA 16:2(7Z,10Z) [(7Z,10Z)-Hexadecadienoyl-CoA] [chloroplastMembrane] + [GL0201] DG(16:1(7Z)_16:0) [chloroplastMembrane] + 0.462465 prot_G00660 [chloroplast] -> CoA [chloroplast] + [GL0301] TG(16:0_16:1(7Z)_16:2(7Z,10Z)) [plastoglobuli]. phytyl ester synthase (EC 2.3.1.-), encoded by ATYo_0_3G35810.
- [FA0705] CoA 16:2(7Z,10Z) [(7Z,10Z)-Hexadecadienoyl-CoA] [chloroplastMembrane] + [GL0201] DG(16:1(7Z)/16:1(7Z)) [chloroplastMembrane] + 0.459252 prot_G00260 [chloroplast] -> CoA [chloroplast] + [GL0301] TG(16:1(7Z)_16:1(7Z)_16:2(7Z,10Z)) [plastoglobuli]. phytyl ester synthase (EC 2.3.1.-), encoded by ATYo_0_1G50070.
- [FA0705] CoA 16:2(7Z,10Z) [(7Z,10Z)-Hexadecadienoyl-CoA] [chloroplastMembrane] + [GL0201] DG(16:1(7Z)/16:1(7Z)) [chloroplastMembrane] + 0.462465 prot_G00660 [chloroplast] -> CoA [chloroplast] + [GL0301] TG(16:1(7Z)_16:1(7Z)_16:2(7Z,10Z)) [plastoglobuli]. phytyl ester synthase (EC 2.3.1.-), encoded by ATYo_0_3G35810.
- [FA0705] CoA 16:2(7Z,10Z) [(7Z,10Z)-Hexadecadienoyl-CoA] [chloroplastMembrane] + [GL0201] DG(16:1(7Z)_16:2(7Z,10Z)) [chloroplastMembrane] + 0.459252 prot_G00260 [chloroplast] -> CoA [chloroplast] + [GL0301] TG(16:1(7Z)_16:2(7Z,10Z)_16:2(7Z,10Z)) [plastoglobuli]. phytyl ester synthase (EC 2.3.1.-), encoded by ATYo_0_1G50070.
- [FA0705] CoA 16:2(7Z,10Z) [(7Z,10Z)-Hexadecadienoyl-CoA] [chloroplastMembrane] + [GL0201] DG(16:1(7Z)_16:2(7Z,10Z)) [chloroplastMembrane] + 0.462465 prot_G00660 [chloroplast] -> CoA [chloroplast] + [GL0301] TG(16:1(7Z)_16:2(7Z,10Z)_16:2(7Z,10Z)) [plastoglobuli]. phytyl ester synthase (EC 2.3.1.-), encoded by ATYo_0_3G35810.
- [FA0705] CoA 16:2(7Z,10Z) [(7Z,10Z)-Hexadecadienoyl-CoA] [chloroplastMembrane] + [GL0201] DG(16:2(7Z,10Z)/16:2(7Z,10Z)) [chloroplastMembrane] + 0.459252 prot_G00260 [chloroplast] -> CoA [chloroplast] + [GL0301] TG(16:2(7Z,10Z)/16:2(7Z,10Z)/16:2(7Z,10Z)) [plastoglobuli]. phytyl ester synthase (EC 2.3.1.-), encoded by ATYo_0_1G50070.
- [FA0705] CoA 16:2(7Z,10Z) [(7Z,10Z)-Hexadecadienoyl-CoA] [chloroplastMembrane] + [GL0201] DG(16:2(7Z,10Z)/16:2(7Z,10Z)) [chloroplastMembrane] + 0.462465 prot_G00660 [chloroplast] -> CoA [chloroplast] + [GL0301] TG(16:2(7Z,10Z)/16:2(7Z,10Z)/16:2(7Z,10Z)) [plastoglobuli]. phytyl ester synthase (EC 2.3.1.-), encoded by ATYo_0_3G35810.
- [FA0705] CoA 16:2(7Z,10Z) [(7Z,10Z)-Hexadecadienoyl-CoA] [chloroplastMembrane] + [GL0201] DG(16:2(7Z,10Z)/16:3(7Z,10Z,13Z)) [chloroplastMembrane] + 0.459252 prot_G00260 [chloroplast] -> CoA [chloroplast] + [GL0301] TG(16:2(7Z,10Z)_16:2(7Z,10Z)_16:3(7Z,10Z,13Z)) [plastoglobuli]. phytyl ester synthase (EC 2.3.1.-), encoded by ATYo_0_1G50070.
- [FA0705] CoA 16:2(7Z,10Z) [(7Z,10Z)-Hexadecadienoyl-CoA] [chloroplastMembrane] + [GL0201] DG(16:2(7Z,10Z)/16:3(7Z,10Z,13Z)) [chloroplastMembrane] + 0.462465 prot_G00660 [chloroplast] -> CoA [chloroplast] + [GL0301] TG(16:2(7Z,10Z)_16:2(7Z,10Z)_16:3(7Z,10Z,13Z)) [plastoglobuli]. phytyl ester synthase (EC 2.3.1.-), encoded by ATYo_0_3G35810.
- [FA0705] CoA 16:2(7Z,10Z) [(7Z,10Z)-Hexadecadienoyl-CoA] [chloroplastMembrane] + [GL0201] DG(18:1(9Z)/16:0), prokaryotic [chloroplastMembrane] + 0.459252 prot_G00260 [chloroplast] -> CoA [chloroplast] + [GL0301] TG(16:0_16:2(7Z,10Z)_18:1(9Z)) [plastoglobuli]. phytyl ester synthase (EC 2.3.1.-), encoded by ATYo_0_1G50070.
- [FA0705] CoA 16:2(7Z,10Z) [(7Z,10Z)-Hexadecadienoyl-CoA] [chloroplastMembrane] + [GL0201] DG(18:1(9Z)/16:0), prokaryotic [chloroplastMembrane] + 0.462465 prot_G00660 [chloroplast] -> CoA [chloroplast] + [GL0301] TG(16:0_16:2(7Z,10Z)_18:1(9Z)) [plastoglobuli]. phytyl ester synthase (EC 2.3.1.-), encoded by ATYo_0_3G35810.
- [FA0705] CoA 16:2(7Z,10Z) [(7Z,10Z)-Hexadecadienoyl-CoA] [chloroplastMembrane] + [GL0201] DG(18:1(9Z)/16:1(7Z)), prokaryotic [chloroplastMembrane] + 0.459252 prot_G00260 [chloroplast] -> CoA [chloroplast] + [GL0301] TG(16:1(7Z)_16:2(7Z,10Z)_18:1(9Z)) [plastoglobuli]. phytyl ester synthase (EC 2.3.1.-), encoded by ATYo_0_1G50070.
- [FA0705] CoA 16:2(7Z,10Z) [(7Z,10Z)-Hexadecadienoyl-CoA] [chloroplastMembrane] + [GL0201] DG(18:1(9Z)/16:1(7Z)), prokaryotic [chloroplastMembrane] + 0.462465 prot_G00660 [chloroplast] -> CoA [chloroplast] + [GL0301] TG(16:1(7Z)_16:2(7Z,10Z)_18:1(9Z)) [plastoglobuli]. phytyl ester synthase (EC 2.3.1.-), encoded by ATYo_0_3G35810.
- [FA0705] CoA 16:2(7Z,10Z) [(7Z,10Z)-Hexadecadienoyl-CoA] [chloroplastMembrane] + [GL0201] DG(16:0/18:3(9Z,12Z,15Z)), eukaryotic [chloroplastMembrane] + 0.459252 prot_G00260 [chloroplast] -> CoA [chloroplast] + [GL0301] TG(16:0_16:2(7Z,10Z)_18:3(9Z,12Z,15Z)) [plastoglobuli]. phytyl ester synthase (EC 2.3.1.-), encoded by ATYo_0_1G50070.
- [FA0705] CoA 16:2(7Z,10Z) [(7Z,10Z)-Hexadecadienoyl-CoA] [chloroplastMembrane] + [GL0201] DG(16:0/18:3(9Z,12Z,15Z)), eukaryotic [chloroplastMembrane] + 0.462465 prot_G00660 [chloroplast] -> CoA [chloroplast] + [GL0301] TG(16:0_16:2(7Z,10Z)_18:3(9Z,12Z,15Z)) [plastoglobuli]. phytyl ester synthase (EC 2.3.1.-), encoded by ATYo_0_3G35810.
- [FA0705] CoA 16:2(7Z,10Z) [(7Z,10Z)-Hexadecadienoyl-CoA] [chloroplastMembrane] + [GL0201] DG(18:1(9Z)/16:2(7Z,10Z)), prokaryotic [chloroplastMembrane] + 0.459252 prot_G00260 [chloroplast] -> CoA [chloroplast] + [GL0301] TG(16:2(7Z,10Z)_16:2(7Z,10Z)_18:1(9Z)) [plastoglobuli]. phytyl ester synthase (EC 2.3.1.-), encoded by ATYo_0_1G50070.
- [FA0705] CoA 16:2(7Z,10Z) [(7Z,10Z)-Hexadecadienoyl-CoA] [chloroplastMembrane] + [GL0201] DG(18:1(9Z)/16:2(7Z,10Z)), prokaryotic [chloroplastMembrane] + 0.462465 prot_G00660 [chloroplast] -> CoA [chloroplast] + [GL0301] TG(16:2(7Z,10Z)_16:2(7Z,10Z)_18:1(9Z)) [plastoglobuli]. phytyl ester synthase (EC 2.3.1.-), encoded by ATYo_0_3G35810.
- [FA0705] CoA 16:2(7Z,10Z) [(7Z,10Z)-Hexadecadienoyl-CoA] [chloroplastMembrane] + [GL0201] DG(18:2(9Z,12Z)/16:1(7Z)), prokaryotic [chloroplastMembrane] + 0.459252 prot_G00260 [chloroplast] -> CoA [chloroplast] + [GL0301] TG(16:1(7Z)_16:2(7Z,10Z)_18:2(9Z,12Z)) [plastoglobuli]. phytyl ester synthase (EC 2.3.1.-), encoded by ATYo_0_1G50070.
- [FA0705] CoA 16:2(7Z,10Z) [(7Z,10Z)-Hexadecadienoyl-CoA] [chloroplastMembrane] + [GL0201] DG(18:2(9Z,12Z)/16:1(7Z)), prokaryotic [chloroplastMembrane] + 0.462465 prot_G00660 [chloroplast] -> CoA [chloroplast] + [GL0301] TG(16:1(7Z)_16:2(7Z,10Z)_18:2(9Z,12Z)) [plastoglobuli]. phytyl ester synthase (EC 2.3.1.-), encoded by ATYo_0_3G35810.
- [FA0706] 16:0-acp [Hexadecanoyl-[acyl-carrier-protein]] [chloroplast] + [GL0201] DG(16:1(7Z)_16:2(7Z,10Z)) [chloroplastMembrane] + 0.459252 prot_G00260 [chloroplast] -> holo-[acyl-carrier-protein] [chloroplast] + [GL0301] TG(16:0_16:1(7Z)_16:2(7Z,10Z)) [plastoglobuli]. phytyl ester synthase (EC 2.3.1.-), encoded by ATYo_0_1G50070.
- [FA0706] 16:0-acp [Hexadecanoyl-[acyl-carrier-protein]] [chloroplast] + [GL0201] DG(16:1(7Z)_16:2(7Z,10Z)) [chloroplastMembrane] + 0.462465 prot_G00660 [chloroplast] -> holo-[acyl-carrier-protein] [chloroplast] + [GL0301] TG(16:0_16:1(7Z)_16:2(7Z,10Z)) [plastoglobuli]. phytyl ester synthase (EC 2.3.1.-), encoded by ATYo_0_3G35810.
- [FA0705] CoA 16:2(7Z,10Z) [(7Z,10Z)-Hexadecadienoyl-CoA] [chloroplastMembrane] + [GL0201] DG(18:2(9Z,12Z)/16:2(7Z,10Z)), prokaryotic [chloroplastMembrane] + 0.459252 prot_G00260 [chloroplast] -> CoA [chloroplast] + [GL0301] TG(16:2(7Z,10Z)_16:2(7Z,10Z)_18:2(9Z,12Z)) [plastoglobuli]. phytyl ester synthase (EC 2.3.1.-), encoded by ATYo_0_1G50070.
- [FA0705] CoA 16:2(7Z,10Z) [(7Z,10Z)-Hexadecadienoyl-CoA] [chloroplastMembrane] + [GL0201] DG(18:2(9Z,12Z)/16:2(7Z,10Z)), prokaryotic [chloroplastMembrane] + 0.462465 prot_G00660 [chloroplast] -> CoA [chloroplast] + [GL0301] TG(16:2(7Z,10Z)_16:2(7Z,10Z)_18:2(9Z,12Z)) [plastoglobuli]. phytyl ester synthase (EC 2.3.1.-), encoded by ATYo_0_3G35810.
- [FA0705] CoA 16:2(7Z,10Z) [(7Z,10Z)-Hexadecadienoyl-CoA] [chloroplastMembrane] + [GL0201] DG(18:3(9Z,12Z,15Z)/16:2(7Z,10Z)), prokaryotic [chloroplastMembrane] + 0.459252 prot_G00260 [chloroplast] -> CoA [chloroplast] + [GL0301] TG(16:2(7Z,10Z)_16:2(7Z,10Z)_18:3(9Z,12Z,15Z)) [plastoglobuli]. phytyl ester synthase (EC 2.3.1.-), encoded by ATYo_0_1G50070.
- [FA0705] CoA 16:2(7Z,10Z) [(7Z,10Z)-Hexadecadienoyl-CoA] [chloroplastMembrane] + [GL0201] DG(18:3(9Z,12Z,15Z)/16:2(7Z,10Z)), prokaryotic [chloroplastMembrane] + 0.462465 prot_G00660 [chloroplast] -> CoA [chloroplast] + [GL0301] TG(16:2(7Z,10Z)_16:2(7Z,10Z)_18:3(9Z,12Z,15Z)) [plastoglobuli]. phytyl ester synthase (EC 2.3.1.-), encoded by ATYo_0_3G35810.
- [FA0705] CoA 16:2(7Z,10Z) [(7Z,10Z)-Hexadecadienoyl-CoA] [chloroplastMembrane] + [GL0201] DG(18:3(9Z,12Z,15Z)/16:3(7Z,10Z,13Z)), prokaryotic [chloroplastMembrane] + 0.459252 prot_G00260 [chloroplast] -> CoA [chloroplast] + [GL0301] TG(16:2(7Z,10Z)_16:3(7Z,10Z,13Z)_18:3(9Z,12Z,15Z)) [plastoglobuli]. phytyl ester synthase (EC 2.3.1.-), encoded by ATYo_0_1G50070.
- [FA0705] CoA 16:2(7Z,10Z) [(7Z,10Z)-Hexadecadienoyl-CoA] [chloroplastMembrane] + [GL0201] DG(18:3(9Z,12Z,15Z)/16:3(7Z,10Z,13Z)), prokaryotic [chloroplastMembrane] + 0.462465 prot_G00660 [chloroplast] -> CoA [chloroplast] + [GL0301] TG(16:2(7Z,10Z)_16:3(7Z,10Z,13Z)_18:3(9Z,12Z,15Z)) [plastoglobuli]. phytyl ester synthase (EC 2.3.1.-), encoded by ATYo_0_3G35810.
- [FA0705] CoA 16:2(7Z,10Z) [(7Z,10Z)-Hexadecadienoyl-CoA] [chloroplastMembrane] + [GL0201] DG(18:1(9Z)_18:2(9Z,12Z)) [chloroplastMembrane] + 0.459252 prot_G00260 [chloroplast] -> CoA [chloroplast] + [GL0301] TG(16:2(7Z,10Z)_18:1(9Z)_18:2(9Z,12Z)) [plastoglobuli]. phytyl ester synthase (EC 2.3.1.-), encoded by ATYo_0_1G50070.
- [FA0705] CoA 16:2(7Z,10Z) [(7Z,10Z)-Hexadecadienoyl-CoA] [chloroplastMembrane] + [GL0201] DG(18:1(9Z)_18:2(9Z,12Z)) [chloroplastMembrane] + 0.462465 prot_G00660 [chloroplast] -> CoA [chloroplast] + [GL0301] TG(16:2(7Z,10Z)_18:1(9Z)_18:2(9Z,12Z)) [plastoglobuli]. phytyl ester synthase (EC 2.3.1.-), encoded by ATYo_0_3G35810.
- [FA0705] CoA 16:2(7Z,10Z) [(7Z,10Z)-Hexadecadienoyl-CoA] [chloroplastMembrane] + [GL0201] DG(18:2(9Z,12Z)/18:2(9Z,12Z)) [chloroplastMembrane] + 0.459252 prot_G00260 [chloroplast] -> CoA [chloroplast] + [GL0301] TG(16:2(7Z,10Z)_18:2(9Z,12Z)_18:2(9Z,12Z)) [plastoglobuli]. phytyl ester synthase (EC 2.3.1.-), encoded by ATYo_0_1G50070.
- [FA0705] CoA 16:2(7Z,10Z) [(7Z,10Z)-Hexadecadienoyl-CoA] [chloroplastMembrane] + [GL0201] DG(18:2(9Z,12Z)/18:2(9Z,12Z)) [chloroplastMembrane] + 0.462465 prot_G00660 [chloroplast] -> CoA [chloroplast] + [GL0301] TG(16:2(7Z,10Z)_18:2(9Z,12Z)_18:2(9Z,12Z)) [plastoglobuli]. phytyl ester synthase (EC 2.3.1.-), encoded by ATYo_0_3G35810.
- [FA0705] CoA 16:2(7Z,10Z) [(7Z,10Z)-Hexadecadienoyl-CoA] [chloroplastMembrane] + [GL0201] DG(18:2(9Z,12Z)_18:3(9Z,12Z,15Z)) [chloroplastMembrane] + 0.459252 prot_G00260 [chloroplast] -> CoA [chloroplast] + [GL0301] TG(16:2(7Z,10Z)_18:2(9Z,12Z)_18:3(9Z,12Z,15Z)) [plastoglobuli]. phytyl ester synthase (EC 2.3.1.-), encoded by ATYo_0_1G50070.
- [FA0705] CoA 16:2(7Z,10Z) [(7Z,10Z)-Hexadecadienoyl-CoA] [chloroplastMembrane] + [GL0201] DG(18:2(9Z,12Z)_18:3(9Z,12Z,15Z)) [chloroplastMembrane] + 0.462465 prot_G00660 [chloroplast] -> CoA [chloroplast] + [GL0301] TG(16:2(7Z,10Z)_18:2(9Z,12Z)_18:3(9Z,12Z,15Z)) [plastoglobuli]. phytyl ester synthase (EC 2.3.1.-), encoded by ATYo_0_3G35810.
- [FA0705] CoA 16:2(7Z,10Z) [(7Z,10Z)-Hexadecadienoyl-CoA] [chloroplastMembrane] + [GL0201] DG(18:3(9Z,12Z,15Z)/18:3(9Z,12Z,15Z)) [chloroplastMembrane] + 0.459252 prot_G00260 [chloroplast] -> CoA [chloroplast] + [GL0301] TG(16:2(7Z,10Z)_18:3(9Z,12Z,15Z)_18:3(9Z,12Z,15Z)) [plastoglobuli]. phytyl ester synthase (EC 2.3.1.-), encoded by ATYo_0_1G50070.
- [FA0705] CoA 16:2(7Z,10Z) [(7Z,10Z)-Hexadecadienoyl-CoA] [chloroplastMembrane] + [GL0201] DG(18:3(9Z,12Z,15Z)/18:3(9Z,12Z,15Z)) [chloroplastMembrane] + 0.462465 prot_G00660 [chloroplast] -> CoA [chloroplast] + [GL0301] TG(16:2(7Z,10Z)_18:3(9Z,12Z,15Z)_18:3(9Z,12Z,15Z)) [plastoglobuli]. phytyl ester synthase (EC 2.3.1.-), encoded by ATYo_0_3G35810.
- [FA0705] CoA 16:3(7Z,10Z,13Z) [(7Z,10Z,13Z)-Hexadecatrienoyl-CoA] [chloroplastMembrane] + [GL0201] DG(16:1(7Z)_16:0) [chloroplastMembrane] + 0.459252 prot_G00260 [chloroplast] -> CoA [chloroplast] + [GL0301] TG(16:1(7Z)/16:0/16:3(7Z,10Z,13Z)) [plastoglobuli]. phytyl ester synthase (EC 2.3.1.-), encoded by ATYo_0_1G50070.
- [FA0705] CoA 16:3(7Z,10Z,13Z) [(7Z,10Z,13Z)-Hexadecatrienoyl-CoA] [chloroplastMembrane] + [GL0201] DG(16:1(7Z)_16:0) [chloroplastMembrane] + 0.462465 prot_G00660 [chloroplast] -> CoA [chloroplast] + [GL0301] TG(16:1(7Z)/16:0/16:3(7Z,10Z,13Z)) [plastoglobuli]. phytyl ester synthase (EC 2.3.1.-), encoded by ATYo_0_3G35810.
- [FA0706] 16:0-acp [Hexadecanoyl-[acyl-carrier-protein]] [chloroplast] + [GL0201] DG(16:2(7Z,10Z)/16:2(7Z,10Z)) [chloroplastMembrane] + 0.459252 prot_G00260 [chloroplast] -> holo-[acyl-carrier-protein] [chloroplast] + [GL0301] TG(16:2(7Z,10Z)/16:2(7Z,10Z)/16:0) [plastoglobuli]. phytyl ester synthase (EC 2.3.1.-), encoded by ATYo_0_1G50070.
- [FA0706] 16:0-acp [Hexadecanoyl-[acyl-carrier-protein]] [chloroplast] + [GL0201] DG(16:2(7Z,10Z)/16:2(7Z,10Z)) [chloroplastMembrane] + 0.462465 prot_G00660 [chloroplast] -> holo-[acyl-carrier-protein] [chloroplast] + [GL0301] TG(16:2(7Z,10Z)/16:2(7Z,10Z)/16:0) [plastoglobuli]. phytyl ester synthase (EC 2.3.1.-), encoded by ATYo_0_3G35810.
- [FA0705] CoA 16:3(7Z,10Z,13Z) [(7Z,10Z,13Z)-Hexadecatrienoyl-CoA] [chloroplastMembrane] + [GL0201] DG(16:1(7Z)/16:1(7Z)) [chloroplastMembrane] + 0.459252 prot_G00260 [chloroplast] -> CoA [chloroplast] + [GL0301] TG(16:1(7Z)/16:1(7Z)/16:3(7Z,10Z,13Z)) [plastoglobuli]. phytyl ester synthase (EC 2.3.1.-), encoded by ATYo_0_1G50070.
- [FA0705] CoA 16:3(7Z,10Z,13Z) [(7Z,10Z,13Z)-Hexadecatrienoyl-CoA] [chloroplastMembrane] + [GL0201] DG(16:1(7Z)/16:1(7Z)) [chloroplastMembrane] + 0.462465 prot_G00660 [chloroplast] -> CoA [chloroplast] + [GL0301] TG(16:1(7Z)/16:1(7Z)/16:3(7Z,10Z,13Z)) [plastoglobuli]. phytyl ester synthase (EC 2.3.1.-), encoded by ATYo_0_3G35810.
- [FA0705] CoA 16:3(7Z,10Z,13Z) [(7Z,10Z,13Z)-Hexadecatrienoyl-CoA] [chloroplastMembrane] + [GL0201] DG(16:1(7Z)_16:2(7Z,10Z)) [chloroplastMembrane] + 0.459252 prot_G00260 [chloroplast] -> CoA [chloroplast] + [GL0301] TG(16:1(7Z)_16:2(7Z,10Z)_16:3(7Z,10Z,13Z)) [plastoglobuli]. phytyl ester synthase (EC 2.3.1.-), encoded by ATYo_0_1G50070.
- [FA0705] CoA 16:3(7Z,10Z,13Z) [(7Z,10Z,13Z)-Hexadecatrienoyl-CoA] [chloroplastMembrane] + [GL0201] DG(16:1(7Z)_16:2(7Z,10Z)) [chloroplastMembrane] + 0.462465 prot_G00660 [chloroplast] -> CoA [chloroplast] + [GL0301] TG(16:1(7Z)_16:2(7Z,10Z)_16:3(7Z,10Z,13Z)) [plastoglobuli]. phytyl ester synthase (EC 2.3.1.-), encoded by ATYo_0_3G35810.
- [FA0705] CoA 16:3(7Z,10Z,13Z) [(7Z,10Z,13Z)-Hexadecatrienoyl-CoA] [chloroplastMembrane] + [GL0201] DG(16:2(7Z,10Z)/16:2(7Z,10Z)) [chloroplastMembrane] + 0.459252 prot_G00260 [chloroplast] -> CoA [chloroplast] + [GL0301] TG(16:2(7Z,10Z)_16:2(7Z,10Z)_16:3(7Z,10Z,13Z)) [plastoglobuli]. phytyl ester synthase (EC 2.3.1.-), encoded by ATYo_0_1G50070.
- [FA0705] CoA 16:3(7Z,10Z,13Z) [(7Z,10Z,13Z)-Hexadecatrienoyl-CoA] [chloroplastMembrane] + [GL0201] DG(16:2(7Z,10Z)/16:2(7Z,10Z)) [chloroplastMembrane] + 0.462465 prot_G00660 [chloroplast] -> CoA [chloroplast] + [GL0301] TG(16:2(7Z,10Z)_16:2(7Z,10Z)_16:3(7Z,10Z,13Z)) [plastoglobuli]. phytyl ester synthase (EC 2.3.1.-), encoded by ATYo_0_3G35810.
- [FA0705] CoA 16:3(7Z,10Z,13Z) [(7Z,10Z,13Z)-Hexadecatrienoyl-CoA] [chloroplastMembrane] + [GL0201] DG(16:2(7Z,10Z)/16:3(7Z,10Z,13Z)) [chloroplastMembrane] + 0.459252 prot_G00260 [chloroplast] -> CoA [chloroplast] + [GL0301] TG(16:2(7Z,10Z)/16:3(7Z,10Z,13Z)/16:3(7Z,10Z,13Z)) [plastoglobuli]. phytyl ester synthase (EC 2.3.1.-), encoded by ATYo_0_1G50070.
- [FA0705] CoA 16:3(7Z,10Z,13Z) [(7Z,10Z,13Z)-Hexadecatrienoyl-CoA] [chloroplastMembrane] + [GL0201] DG(16:2(7Z,10Z)/16:3(7Z,10Z,13Z)) [chloroplastMembrane] + 0.462465 prot_G00660 [chloroplast] -> CoA [chloroplast] + [GL0301] TG(16:2(7Z,10Z)/16:3(7Z,10Z,13Z)/16:3(7Z,10Z,13Z)) [plastoglobuli]. phytyl ester synthase (EC 2.3.1.-), encoded by ATYo_0_3G35810.
- [FA0705] CoA 16:3(7Z,10Z,13Z) [(7Z,10Z,13Z)-Hexadecatrienoyl-CoA] [chloroplastMembrane] + [GL0201] DG(18:1(9Z)/16:0), prokaryotic [chloroplastMembrane] + 0.459252 prot_G00260 [chloroplast] -> CoA [chloroplast] + [GL0301] TG(18:1(9Z)/16:0/16:3(7Z,10Z,13Z)) [plastoglobuli]. phytyl ester synthase (EC 2.3.1.-), encoded by ATYo_0_1G50070.
- [FA0705] CoA 16:3(7Z,10Z,13Z) [(7Z,10Z,13Z)-Hexadecatrienoyl-CoA] [chloroplastMembrane] + [GL0201] DG(18:1(9Z)/16:0), prokaryotic [chloroplastMembrane] + 0.462465 prot_G00660 [chloroplast] -> CoA [chloroplast] + [GL0301] TG(18:1(9Z)/16:0/16:3(7Z,10Z,13Z)) [plastoglobuli]. phytyl ester synthase (EC 2.3.1.-), encoded by ATYo_0_3G35810.
- [FA0705] CoA 16:3(7Z,10Z,13Z) [(7Z,10Z,13Z)-Hexadecatrienoyl-CoA] [chloroplastMembrane] + [GL0201] DG(18:1(9Z)/16:1(7Z)), prokaryotic [chloroplastMembrane] + 0.459252 prot_G00260 [chloroplast] -> CoA [chloroplast] + [GL0301] TG(18:1(9Z)/16:1(7Z)/16:3(7Z,10Z,13Z)) [plastoglobuli]. phytyl ester synthase (EC 2.3.1.-), encoded by ATYo_0_1G50070.
- [FA0705] CoA 16:3(7Z,10Z,13Z) [(7Z,10Z,13Z)-Hexadecatrienoyl-CoA] [chloroplastMembrane] + [GL0201] DG(18:1(9Z)/16:1(7Z)), prokaryotic [chloroplastMembrane] + 0.462465 prot_G00660 [chloroplast] -> CoA [chloroplast] + [GL0301] TG(18:1(9Z)/16:1(7Z)/16:3(7Z,10Z,13Z)) [plastoglobuli]. phytyl ester synthase (EC 2.3.1.-), encoded by ATYo_0_3G35810.
- [FA0705] CoA 16:3(7Z,10Z,13Z) [(7Z,10Z,13Z)-Hexadecatrienoyl-CoA] [chloroplastMembrane] + [GL0201] DG(16:0/18:3(9Z,12Z,15Z)), eukaryotic [chloroplastMembrane] + 0.459252 prot_G00260 [chloroplast] -> CoA [chloroplast] + [GL0301] TG(16:0_16:3(7Z,10Z,13Z)_18:3(9Z,12Z,15Z)) [plastoglobuli]. phytyl ester synthase (EC 2.3.1.-), encoded by ATYo_0_1G50070.
- [FA0705] CoA 16:3(7Z,10Z,13Z) [(7Z,10Z,13Z)-Hexadecatrienoyl-CoA] [chloroplastMembrane] + [GL0201] DG(16:0/18:3(9Z,12Z,15Z)), eukaryotic [chloroplastMembrane] + 0.462465 prot_G00660 [chloroplast] -> CoA [chloroplast] + [GL0301] TG(16:0_16:3(7Z,10Z,13Z)_18:3(9Z,12Z,15Z)) [plastoglobuli]. phytyl ester synthase (EC 2.3.1.-), encoded by ATYo_0_3G35810.